16bestgem Ectocarpus sp7: starch degradation II
Organism: Ectocarpus
5 reactions and 8 genes.

reaction | equation | compartment | EC | gene rule | PMID
RXN-12203 | starch + ATP + H2O => a 6-phosphogluco-amylopectin + AMP + phosphate | cytosol | - | (Ec_04_002760_1) or (Ec_02_004100_1) or (Ec_05_006300_1) or (Ec_04_004530_1 and Ec_04_004560_1) | -
RXN-12278 | an exposed unphosphorylated, unbranched malto-oligosaccharide tail on amylopectin + H2O => amylopectin + maltose | cytosol | - | (Ec_06_008120_1) or (Ec_00_003360_1) | -
RXN-12279 | an exposed unphosphorylated, unbranched malto-oligosaccharide tail on amylopectin + H2O => maltose + an exposed unphosphorylated, (α-1,6)-branched malto-oligosaccharide tail on amylopectin | cytosol | - | (Ec_06_008120_1) or (Ec_00_003360_1) | -
RXN-12384 | a linear malto-oligosaccharide + H2O => a linear malto-oligosaccharide + maltose | cytosol | - | (Ec_06_008120_1) or (Ec_00_003360_1) | -
RXN-12391 | a glucan + maltotriose <=> a glucan + D-glucopyranose | cytosol | - | Ec_05_003780_1 | -